Cardiolipin Biosynthesis CL(13:0/17:0/17:0/17:0) (SMP0622154)

Organism: Rattus norvegicus
Category: Metabolite Pathway / Metabolic
Propagated by homology from SMP0195232

Summary:
Cardiolipin (CL) is an important component of the inner mitochondrial membrane where it constitutes about 20% of the total lipid composition. It is essential for the optimal function of numerous enzymes that are involved in mitochondrial energy metabolism (Wikipedia). Cardiolipin biosynthesis occurs mainly in the mitochondria, but there also exists an alternative synthesis route for CDP-diacylglycerol that takes place in the endoplasmic reticulum. This second route may supplement this pathway. All membrane-localized enzymes are coloured dark green in the image. First, dihydroxyacetone phosphate (or glycerone phosphate) from glycolysis is used by the cytosolic enzyme glycerol-3-phosphate dehydrogenase [NAD(+)] to synthesize sn-glycerol 3-phosphate. Second, the mitochondrial outer membrane enzyme glycerol-3-phosphate acyltransferase esterifies an acyl-group to the sn-1 position of sn-glycerol 3-phosphate to form 1-acyl-sn-glycerol 3-phosphate (lysophosphatidic acid or LPA). Third, the enzyme 1-acyl-sn-glycerol-3-phosphate acyltransferase converts LPA into phosphatidic acid (PA or 1,2-diacyl-sn-glycerol 3-phosphate) by esterifying an acyl-group to the sn-2 position of the glycerol backbone. PA is then transferred to the inner mitochondrial membrane to continue cardiolipin synthesis. Fourth, magnesium-dependent phosphatidate cytidylyltransferase catalyzes the conversion of PA into CDP-diacylglycerol. Fifth, CDP-diacylglycerol--glycerol-3-phosphate 3-phosphatidyltransferase synthesizes phosphatidylglycerophosphate (PGP). Sixth, phosphatidylglycerophosphatase and protein-tyrosine phosphatase dephosphorylates PGP to form phosphatidylglycerol (PG). Last, cardiolipin synthase catalyzes the synthesis of cardiolipin by transferring a phosphatidyl group from a second CDP-diacylglycerol to PG. It requires a divalent metal cation cofactor.

References:
PMID 15057822, PMID 22673903, PMID 15489334, PMID 15632090